One subsystem of SRR9206512.asm1 (Gibbons-Lab/2021_microbiome_course_data), a genome-scale metabolic model of an organism or community that the file does not name: 33 reactions and 22 genes.
The model file names no subsystems; reactions are grouped by the subsystem or pathway that their identifiers have in BiGG, VMH, KEGG or MetaCyc, so a group may be only a fragment of its pathway.

- 4-Aminobutanal + H2O + NAD+ => 4-Aminobutanoate + 2 H+ + NADH in the cytosol. Aminobutyraldehyde dehydrogenase (EC 1.2.1.-, 1.2.1.19, 1.2.1.3), encoded by k141_89_13.
- 4-Aminobutanoate + 2-Oxoglutarate => L-Glutamate + Succinic semialdehyde in the cytosol. 4-aminobutyrate transaminase (EC 2.6.1.19), encoded by k141_110_94 or k141_130_47.
- Acetyl-CoA + L-Glutamate => N-Acetyl-L-glutamate + CoA + H+ in the cytosol. N-acetylglutamate synthase (EC 2.3.1.1), encoded by k141_166_50.
- N-Acetyl-L-glutamate + ATP => N-Acetyl-L-glutamyl 5-phosphate + ADP in the cytosol. Acetylglutamate kinase (EC 2.7.2.8), encoded by k141_73_19.
- N-Acetyl-L-glutamate 5-semialdehyde + NADP+ + Phosphate <=> N-Acetyl-L-glutamyl 5-phosphate + H+ + NADPH in the cytosol. N-acetyl-g-glutamyl-phosphate reductase (EC 1.2.1.38), encoded by k141_130_46.
- N2-Acetyl-L-ornithine + 2-Oxoglutarate <=> N-Acetyl-L-glutamate 5-semialdehyde + L-Glutamate in the cytosol. Acetylornithine transaminase (EC 2.6.1.11), encoded by k141_130_47.
- N-Acetyl-L-glutamate 5-semialdehyde + H2O => Acetate + L-Glutamate 5-semialdehyde in the cytosol. N-acetylornithine deacetylase, encoded by k141_139_22.
- L-Glutamate 5-semialdehyde => 1-Pyrroline-5-carboxylate + H2O + H+ in the cytosol. L-glutamate 5-semialdehyde dehydratase (spontaneous), spontaneous (no gene).
- 1-Pyrroline-5-carboxylate + 2 H+ + NADPH => NADP+ + L-Proline in the cytosol. Pyrroline-5-carboxylate reductase (EC 1.5.1.2), encoded by k141_180_24.
- 1-Pyrroline-5-carboxylate + 2 H+ + NADH => NAD+ + L-Proline in the cytosol. Pyrroline-5-carboxylate reductase(nadh) (EC 1.5.1.2, 1.5.99.8), encoded by k141_130_48 or k141_180_24.
- 2-Oxoglutarate + Ornithine <=> L-Glutamate 5-semialdehyde + L-Glutamate in the cytosol. Ornithine transaminase (EC 2.6.1.13), encoded by k141_130_47.
- ATP + L-Glutamate => ADP + L-Glutamate 5-phosphate in the cytosol. Glutamate 5-kinase (EC 2.7.2.11), encoded by k141_112_1 or k141_130_94.
- L-Glutamate 5-phosphate + H+ + NADPH => L-Glutamate 5-semialdehyde + NADP+ + Phosphate in the cytosol. Glutamate-5-semialdehyde dehydrogenase (EC 1.2.1.41), encoded by k141_112_1.
- L-Glutamate 5-phosphate + H+ + NADH => L-Glutamate 5-semialdehyde + NAD+ + Phosphate in the cytosol. Glutamate 5 semialdehyde dehydrogenase (EC 1.2.1.41), encoded by k141_112_1.
- H2O + NAD+ + Succinic semialdehyde => 2 H+ + NADH + Succinate in the cytosol. Succinate-semialdehyde dehydrogenase (NAD) (EC 1.2.1.16, 1.2.1.24), encoded by k141_89_13.
- H2O + NADP+ + Succinic semialdehyde => 2 H+ + NADPH + Succinate in the cytosol. Succinate-semialdehyde dehydrogenase (NADP) (EC 1.2.1.16, 1.2.1.79), encoded by k141_89_13.
- N2-Acetyl-L-ornithine + H2O => Acetate + Ornithine in the cytosol. Acetylornithine deacetylase (EC 3.5.1.14, 3.5.1.16), encoded by k141_139_22.
- Carbamoyl phosphate + Ornithine <=> L-Citrulline + H+ + Phosphate in the cytosol. Ornithine carbamoyltransferase (EC 2.1.3.3), encoded by k141_112_2.
- L-Aspartate + ATP + L-Citrulline => AMP + N(omega)-(L-Arginino)succinate + H+ + Diphosphate in the cytosol. Argininosuccinate synthase (EC 6.3.4.5), encoded by k141_130_45 or k141_130_80.
- N(omega)-(L-Arginino)succinate <=> L-Arginine + Fumarate in the cytosol. Argininosuccinate lyase (EC 4.3.2.1), encoded by k141_130_80.
- L-Arginine + H+ => Agmatine + CO2 in the cytosol. Arginine decarboxylase (EC 4.1.1.19), encoded by k141_73_20.
- L-Arginine + Pyruvate <=> 2-Oxoarginine + L-Alanine in the cytosol. L Arginine pyruvate transaminase (EC 2.6.1.84), encoded by k141_187_31.
- H2O + L-Prolinylglycine => Glycine + L-Proline in the cytosol. Aminopeptidase (pro-gly), encoded by k141_172_25 or k141_92_177.
- L-Arginine + H+ => Agmatine + CO2 in the periplasm. Arginine decarboxylase (EC 4.1.1.19), encoded by k141_73_20.
- 2 ATP + L-Glutamine + H2O + Bicarbonate => 2 ADP + Carbamoyl phosphate + L-Glutamate + 2 H+ + Phosphate in the cytosol. Carbamoyl-phosphate synthase (glutamine-hydrolysing) (EC 6.3.5.5), encoded by k141_43_7 or k141_43_8 or (k141_43_7 and k141_43_8) or (k141_43_8 and k141_72_21).
- L 1 Pyrroline 3 hydroxy 5 carboxylate + 2 H+ + NADPH <=> Trans 4 Hydroxy L proline + NADP+ in the cytosol. L hydroxyproline reductase  NADP (EC 1.5.1.12, 1.5.1.2), no gene assigned.
- 5-Methylthio-D-ribose + ATP => 5-Methylthio-5-deoxy-D-ribose 1-phosphate + ADP + H+ in the cytosol. 5-methylthioribose kinase (EC 2.7.1.100), no gene assigned.
- 5-Methylthio-5-deoxy-D-ribose 1-phosphate <=> 5-Methylthio-5-deoxy-D-ribulose 1-phosphate in the cytosol. 5-methylthioribose-1-phosphate isomerase (EC 5.3.1.23), no gene assigned.
- 5-Methylthio-5-deoxy-D-ribulose 1-phosphate => 2,3-diketo-5-methylthio-1-phosphopentane + H2O in the cytosol. 5-Methylthio-5-deoxy-D-ribulose 1-phosphate dehydratase (EC 4.2.1.109), no gene assigned.
- L 1 Pyrroline 3 hydroxy 5 carboxylate + NADH + 2 H+ => Trans 4 Hydroxy L proline + NAD+ in the cytosol. PY5CCR, encoded by k141_180_24.
- L 1 Pyrroline 3 hydroxy 5 carboxylate + NADPH + 2 H+ => Trans 4 Hydroxy L proline + NADP+ in the cytosol. PY5CCR2, encoded by k141_180_24.
- L 1 Pyrroline 3 hydroxy 5 carboxylate + 2 H2O + NADP+ => L erythro 4 Hydroxyglutamate + H+ + NADPH in the cytosol. PY5CDHE, no gene assigned.
- 2-Oxoglutarate + L erythro 4 Hydroxyglutamate => 4 Hydroxy 2 oxoglutarate + L-Glutamate in the cytosol. L erythro 4 Hydroxyglutamate2 oxoglutarate aminotransferase (EC 2.6.1.23), encoded by k141_166_47 or k141_187_31.

Subsystem: Arginine and proline metabolism